Coproplasma_stercoravium_corn_gapFilled_adapted (ParkinsonLab/Chicken_microbiome): preQ0 biosynthesis
Organism: an organism or community that the file does not name
5 reactions and 1 gene.

1. GTP 7,8-8,9-dihydrolase, EC 3.5.4.16
   H2O + GTP -> 2 H+ + Formate + 7,8-Dihydroneopterin 3'-triphosphate  (cytosol)
   Genes: k141_147_1793_1290

2. formamidopyrimidine nucleoside triphosphate amidohydrolase, EC 3.5.4.16
   H2O + Formamidopyrimidine nucleoside triphosphate <-> H+ + Formate + 2,5-Diaminopyrimidine nucleoside triphosphate  (cytosol)
   Genes: k141_147_1793_1290

3. 2,5-Diaminopyrimidine nucleoside triphosphate mutase, EC 3.5.4.16
   2,5-Diaminopyrimidine nucleoside triphosphate <-> 2,5-Diamino-6-(5'-triphosphoryl-3',4'-trihydroxy-2'-oxopentyl)- amino-4-oxopyrimidine  (cytosol)
   Genes: k141_147_1793_1290

4. 2-Amino-4-hydroxy-6-(erythro-1,2,3-trihydroxypropyl) dihydropteridine triphosphate hydrolase, EC 3.5.4.16
   2,5-Diamino-6-(5'-triphosphoryl-3',4'-trihydroxy-2'-oxopentyl)- amino-4-oxopyrimidine -> H2O + 7,8-Dihydroneopterin 3'-triphosphate  (cytosol)
   Genes: k141_147_1793_1290

5. GTP 8,9-hydrolase, EC 3.5.4.16
   H2O + GTP -> H+ + Formamidopyrimidine nucleoside triphosphate  (cytosol)
   Genes: k141_147_1793_1290